BiGGr 562_29032: Lipopolysaccharide Biosynthesis / Recycling
Organism: Escherichia coli (genome 562.29032)
22 reactions and 23 genes.
The model file names no subsystems; reactions are grouped by the subsystem or pathway that their identifiers have in BiGG, VMH, KEGG or MetaCyc, so a group may be only a fragment of its pathway.

reaction | equation | compartment | EC | gene rule | PMID
Tetraacyldisaccharide 4'kinase | ATP(4-) + 2,3,2',3'-tetrakis(3-hydroxytetradecanoyl)-alpha-D-glucosaminyl-1,6-beta-D-glucosamine 1-phosphate(2-) => ADP(3-) + hydron + lipid IVA(4-) | cytosol | 2.7.1.130 | KEJEIIOB_04476 | -
D-glycero-D-manno-hepose 1-phosphate adenyltransferase | ATP(4-) + D-glycero-beta-D-manno-heptose 1-phosphate(2-) + hydron => ADP-D-glycero-beta-D-manno-heptose(2-) + diphosphate(3-) | cytosol | 2.7.7.70 | KEJEIIOB_02331 | -
ADP-D-glycero-D-manno-heptose epimerase | ADP-D-glycero-beta-D-manno-heptose(2-) => ADP-L-glycero-beta-D-manno-heptose(2-) | cytosol | 5.1.3.20 | KEJEIIOB_01765 | -
heptosyltransferase I (LPS core synthesis) | ADP-L-glycero-beta-D-manno-heptose(2-) + (Kdo)2-lipid A(6-) (E. coli) => ADP(3-) + hydron + heptosyl-(KDO)2-lipid A(6-) | cytosol | 2.4 | KEJEIIOB_01763 | -
3-deoxy-D-manno-octulosonic acid transferase | CMP-3-deoxy-beta-D-manno-octulosonate(2-) + lipid IVA(4-) => cytidine 5'-monophosphate(2-) + hydron + (KDO)-lipid IVA(5-) | cytosol | 2.4.99.12 | KEJEIIOB_01753 | -
3-deoxy-D-manno-octulosonic acid transferase | CMP-3-deoxy-beta-D-manno-octulosonate(2-) + (KDO)-lipid IVA(5-) => cytidine 5'-monophosphate(2-) + hydron + (KDO)2-lipid IVA(6-) | cytosol | 2.4.99.13 | KEJEIIOB_01753 | -
sedoheptulose 7-phosphate isomerase | sedoheptulose 7-phosphate(2-) => D-glycero-D-manno-heptose 7-phosphate(2-) | cytosol | 5.3.1.28 | KEJEIIOB_00757 | -
D-glycero-D-manno-heptose 7-phosphate kinase | ATP(4-) + D-glycero-D-manno-heptose 7-phosphate(2-) => ADP(3-) + D-glycero-beta-D-manno-heptose 1,7-bisphosphate(4-) + hydron | cytosol | - | KEJEIIOB_02331 | -
D-glycero-D-manno-heptose 1,7-bisphosphate phosphatase | D-glycero-beta-D-manno-heptose 1,7-bisphosphate(4-) + H2O => D-glycero-beta-D-manno-heptose 1-phosphate(2-) + phosphate | cytosol | - | KEJEIIOB_00786 | -
3-deoxy -D-manno-octulosonic -acid 8-phosphate synthase | aldehydo-D-arabinose 5-phosphate(2-) + H2O + phosphonatoenolpyruvate => 3-deoxy-alpha-D-manno-2-octulosonate-8-phosphate(3-) + phosphate | cytosol | 2.5.1.55 | KEJEIIOB_04202 | -
3-deoxy-manno-octulosonate-8-phosphatase | H2O + 3-deoxy-alpha-D-manno-2-octulosonate-8-phosphate(3-) => 3-deoxy-alpha-D-manno-oct-2-ulosonate + phosphate | cytosol | 3.1.3.45 | KEJEIIOB_02183 | -
3-deoxy-manno-octulosonate cytidylyltransferase | CTP(4-) + 3-deoxy-alpha-D-manno-oct-2-ulosonate => CMP-3-deoxy-beta-D-manno-octulosonate(2-) + diphosphate(3-) | cytosol | 2.7.7.38 | KEJEIIOB_04473 | -
UDP-3-O-acetylglucosamine deacetylase | H2O + UDP-3-O-[(3R)-3-hydroxytetradecanoyl]-N-acetylglucosamine(2-) => acetate + UDP-3-O-[(3R)-3-hydroxytetradecanoyl]-alpha-D-glucosamine(1-) | cytosol | 3.5.1.108 | KEJEIIOB_00889 | -
lipid A transport via ABC system (periplasm) | ATP(4-) [cytosol] + H2O [cytosol] + (Kdo)2-lipid A(6-) (E. coli) [cytosol] => ADP(3-) [cytosol] + hydron [cytosol] + (Kdo)2-lipid A(6-) (E. coli) [periplasm] + phosphate [cytosol] | several | - | KEJEIIOB_04477 | -
lipid A transport via ABC system (periplasm to extracellular) | ATP(4-) [cytosol] + H2O [cytosol] + (Kdo)2-lipid A(6-) (E. coli) [periplasm] => ADP(3-) [cytosol] + hydron [cytosol] + (Kdo)2-lipid A(6-) (E. coli) [extracellular space] + phosphate [cytosol] | several | - | KEJEIIOB_01097 and KEJEIIOB_01098 and KEJEIIOB_02182 and KEJEIIOB_02180 and KEJEIIOB_02181 and KEJEIIOB_00928 and KEJEIIOB_00296 | -
enterobacterial common antigen transferase (flippase, cytoplasm to periplasm) | alpha-D-FucNAc4-(1->4)-beta-D-ManNAcA-(1->4)-D-GlcNAc-undecaprenyl diphosphate(3-) [cytosol] => alpha-D-FucNAc4-(1->4)-beta-D-ManNAcA-(1->4)-D-GlcNAc-undecaprenyl diphosphate(3-) [periplasm] | several | - | KEJEIIOB_01579 | -
UDP-glucuronate C-4'' decarboxylase | NAD(1-) + UDP-alpha-D-glucuronate(3-) => CO2 + NADH(2-) + UDP-beta-L-threo-pentopyranos-4-ulose(2-) | cytosol | 1.1.1.305 | KEJEIIOB_03133 | -
UDP-4''-ketopentose:UDP-4-amino-4-deoxy-L-arabinose aminotransferase | L-glutamate(1-) + UDP-beta-L-threo-pentopyranos-4-ulose(2-) <=> 2-oxoglutarate(2-) + UDP-4-amino-4-deoxy-beta-L-arabinopyranose(1-) | cytosol | 2.6.1.87 | KEJEIIOB_03135 | -
UDP-L-Ara4N formyltransferase | (6R)-10-formyltetrahydrofolate(2-) + UDP-4-amino-4-deoxy-beta-L-arabinopyranose(1-) => hydron + (6S)-5,6,7,8-tetrahydrofolate(2-) + UDP-4-deoxy-4-formamido-beta-L-arabinopyranose(2-) | cytosol | 2.1.2.13 | KEJEIIOB_03133 | -
undecaprenyl phosphate transport (cytoplasm to periplasm) | ditrans,polycis-undecaprenyl phosphate(2-) [periplasm] => ditrans,polycis-undecaprenyl phosphate(2-) [cytosol] | several | - | - | -
KDO(2)-lipid IV A transport via ABC system (periplasm to extracellular) | ATP(4-) [cytosol] + H2O [cytosol] + (KDO)2-lipid IVA(6-) [periplasm] => ADP(3-) [cytosol] + hydron [cytosol] + (KDO)2-lipid IVA(6-) [extracellular space] + phosphate [cytosol] | several | - | KEJEIIOB_01097 and KEJEIIOB_01098 and KEJEIIOB_02182 and KEJEIIOB_02180 and KEJEIIOB_02181 and KEJEIIOB_00928 and KEJEIIOB_00296 | -
3-hydroxybenzoyl-CoA thioesterase | 3-hydroxybenzoyl-CoA(4-) + H2O => 3-hydroxybenzoic acid + coenzyme A(4-) | cytosol | - | KEJEIIOB_00340 | -